AGORA2 Streptococcus mutans 11A1: Lipopolysaccharide biosynthesis
Organism: Streptococcus mutans 11A1
4 reactions and 6 genes.

1. glucosyltransferase III (LPS core synthesis), EC 2.4.1.-
   glucosyl-galactosyl-glucosyl-inner core oligosaccharide lipid A + UDPglucose => glucosyl-glucosyl-galactosyl-glucosyl-inner core oligosaccharide lipid A + H+ + UDP  (cytosol)
   Genes: SMU3_RS02655
   MetaNetX MNXR69159

2. Glucosyltransferase IV, reversible, EC 2.4.1.-
   phosphate + Sucrose <=> D-Fructose + D-Glucose 1-phosphate  (cytosol)
   Genes: WP_002266725.1 or SMU3_RS04960
   MetaNetX MNXR79288

3. 3-deoxy-manno-octulosonate cytidylyltransferase, EC 2.7.7.38
   CTP + 3-Deoxy-D-manno-2-octulosonate => CMP-3-deoxy-D-manno-octulosonate + Diphosphate  (cytosol)
   Genes: SMU3_RS04450 or I6L88_RS00795 [WP_002263519.1]
   MetaNetX MNXR69298

4. dTDP-4-dehydrorhamnose reductase, reversible, EC 1.1.1.133
   dTDP-4-dehydro-6-deoxy-L-mannose(2-) + H+ + NADPH <=> dTDP-L-rhamnose + NADP+  (cytosol)
   Genes: SMU3_RS02105 or SMU3_RS02105
   MetaNetX MNXR69950